beta-Lactam resistance - Mycolicibacterium gilvum Spyr1
KEGG pathway msp01501
Organism: Mycolicibacterium gilvum Spyr1 (Prokaryotes > Bacteria > Actinomycetota > Mycolicibacterium)
The steps and any description are KEGG's general ones. This genome's genes are matched to them by orthology.
Class: Human Diseases > Drug resistance: antimicrobial

Interactions and regulation (reference wiring, genes placed by orthology)
Key: -> activation, -| inhibition, => induced expression, =| repressed expression, --- binding, -+- dissociation, ..> indirect effect, -/- lost interaction, ... state change.
Mspyr1_03390 [nagZ] -| Mspyr1_26880 [blaI] (indirect effect)
Mspyr1_26880 [blaI] =| Mspyr1_33650 [penP]
Mspyr1_33650 [penP] -| beta-Lactam antibiotics
beta-Lactam antibiotics -| Mspyr1_23150 [ftsI]
beta-Lactam antibiotics -> Mspyr1_26890 [blaR1]
Mspyr1_26890 [blaR1] -| Mspyr1_26880 [blaI]

Genes
Mspyr1_03390: beta-glucosidase-like glycosyl hydrolase [K01207; EC 3.2.1.52]
Mspyr1_26890: Zn-dependent protease with chaperone function [K02172]
Mspyr1_26880: predicted transcriptional regulator [K02171]
Mspyr1_33650: beta-lactamase class A [K17836; EC 3.5.2.6]
Mspyr1_23150: cell division protein FtsI/penicillin-binding protein 2 [K03587; EC 3.4.16.4]

Modules complete in this genome
beta-Lactam resistance, Bla system (M00627)
